De Novo Triacylglycerol Biosynthesis TG(22:1(13Z)/20:0/18:3(6Z,9Z,12Z)) (PW138489)

Organism: Mus musculus
Category: Metabolic
Propagated by homology from PW024333

Reactions among these elements:
1. Dihydroxyacetone phosphate + NADH => Glycerol 3-phosphate + NAD; catalysed by Glycerol-3-phosphate dehydrogenase [NAD(+)], cytoplasmic (Gpd1)
2. Erucoyl-CoA + Glycerol 3-phosphate => Coenzyme A + LysoPA(22:1(13Z)/0:0); catalysed by Glycerol-3-phosphate acyltransferase (Gpam)
3. LysoPA(22:1(13Z)/0:0) + Eicosanoyl-CoA => Coenzyme A + PA(22:1(13Z)/20:0); catalysed by 1-Acyl-sn-glycerol-3-phosphate acyltransferase
4. PA(22:1(13Z)/20:0) + Water => DG(22:1(13Z)/20:0/0:0) + Phosphate; catalysed by Phosphatidate phosphatase
5. DG(22:1(13Z)/20:0/0:0) + γ-Linolenoyl-CoA => TG(22:1(13Z)/20:0/18:3(6Z,9Z,12Z)) + Coenzyme A; catalysed by Diacylglycerol O-acyltransferase

Proteins:
Glycerol-3-phosphate dehydrogenase [NAD(+)], cytoplasmic (Gpd1, P13707); Glycerol-3-phosphate dehydrogenase [NAD(+)], cytoplasmic (Gpd1, Q5DTS5); Glycerol-3-phosphate acyltransferase; 1-acyl-sn-glycerol-3-phosphate acyltransferase

Genes in the diagram:
Gpam, Agpat1, Lpin1, Dgat1

Metabolites:
Coenzyme A; DG(22:1(13Z)/20:0/0:0); Dihydroxyacetone phosphate; Eicosanoyl-CoA; Erucoyl-CoA; Glycerol 3-phosphate; Hydrogen Ion; LysoPA(22:1(13Z)/0:0); NAD; NADH; PA(22:1(13Z)/20:0); Phosphate; TG(22:1(13Z)/20:0/18:3(6Z,9Z,12Z)); Water; γ-Linolenoyl-CoA

Description:
A triglyceride (TG, triacylglycerol, TAG, or triacylglyceride) is an ester derived from glycerol and three fatty acids. Triglycerides are the main constituents of body fat in humans and other animals, as well as vegetable fat. They are also present in the blood to enable the bidirectional transference of adipose fat and blood glucose from the liver, and are a major component of human skin oils. (Wikipedia) De novo biosynthesis of triglycerides is also known as the phosphatidic acid pathway, and it is mainly associated with the liver and adipose tissue. All membrane-localized enzymes are coloured dark green in the image. First, dihydroxyacetone phosphate (or glycerone phosphate) from glycolysis is used by the cytosolic enzyme glycerol-3-phosphate dehydrogenase [NAD(+)] to synthesize sn-glycerol 3-phosphate. Second, the mitochondrial outer membrane enzyme glycerol-3-phosphate acyltransferase esterifies an acyl-group to the sn-1 position of sn-glycerol 3-phosphate to form 1-acyl-sn-glycerol 3-phosphate (lysophosphatidic acid or LPA). The next three steps are localized to the endoplasmic reticulum membrane. The enzyme 1-acyl-sn-glycerol-3-phosphate acyltransferase converts LPA into phosphatidic acid (1,2-diacyl-sn-glycerol 3-phosphate) by esterifying an acyl-group to the sn-2 position of the glycerol backbone. Next, magnesium-dependent phosphatidate phosphatase catalyzes the conversion of phosphatidic acid into diacylglycerol. Last, the enzyme diacylglycerol O-acyltransferase synthesizes triacylglycerol from diacylglycerol and a fatty acyl-CoA.